Cryptococcus_gattii_wm276_gca_000185945.ASM18594v1-O--164.20841096253662 (zoey-rw/soil_microbe_GEMs): Reactions with no subsystem (part 2 of 2)
Organism: Cryptococcus gattii WM276
311 reactions and 88 genes.

159. 3-sn-phosphatidyl-L-serine(1-) transport
   H+ + 3-sn-phosphatidyl-L-serine(1-) → 0.7463 phosphoserine 1 g (monounsaturated)  (cytosol)

160. 1-phosphatidyl-1D-myo-inositol 1 gram (monounsaturated)
   H+ + 1-phosphatidyl-1D-myo-inositol(1-) → 0.8214 1-phosphatidyl-1D-myo-inositol 1 gram (monounsaturated)  (cytosol)

161. (2.3.1.7)
   L-carnitine + propionyl-CoA(4-) ⇌ coenzyme A(4-) + O-propanoylcarnitine  (cytosol)
   Genes: ADV22807 or ADV21594
   KEGG RXN-18367

162. long-chain-fatty-acid:CoA ligase (AMP-forming) (6.2.1.3)
   ATP(4-) + coenzyme A(4-) + (9Z)-oleate → AMP(2-) + (9Z)-oleoyl-CoA + diphosphate(3-) + H+  (cytosol)
   Genes: ADV21416
   KEGG R00390

163. artificial
   0.5665 (9Z)-palmitoleoyl-CoA + 0.2503 (9Z)-oleoyl-CoA + 0.1533 palmitoyl-CoA(4-) + 0.0184 stearoyl-CoA(4-) + 0.0115 myristoyl-CoA(4-) → acyl-CoA  (cytosol)

164. acetate CoA-transferase (2.8.3.8)
   acetate + acyl-CoA + 3 H+ → acetyl-CoA(4-) + fatty acid  (cytosol)
   KEGG R00393

165. isoamyl acetate esterification (2.3.1.84)
   acetyl-CoA(4-) + isoamylol → coenzyme A(4-) + isoamyl acetate  (cytosol)

166. long-chain-fatty-acid:CoA ligase (AMP-forming) (6.2.1.3)
   (10E)-heptadecenoate + ATP(4-) + coenzyme A(4-) → (10E)-heptadecenoyl-CoA + AMP(2-) + diphosphate(3-)  (cytosol)
   Genes: ADV21416
   KEGG R00390

167. AMP:thymidine 5'-phosphotransferase (2.7.1.114)
   AMP(2-) + thymidine ⇌ adenosine + dTMP(2-)  (cytosol)
   KEGG R01571

168. purine-nucleoside phosphorylase (2.4.2.1)
   adenosine + phosphate ⇌ adenine + alpha-D-ribose 1-phosphate(2-)  (cytosol)
   KEGG R08368

169. nucleoside-phosphate kinase (2.7.4.4)
   dATP(4-) + dTMP(2-) → dADP(3-) + dTDP(3-)  (cytosol)

170. long-chain-fatty-acid---CoA ligase (6.2.1.3)
   ATP(4-) + coenzyme A(4-) + (9Z)-hexadecenoate → AMP(2-) + (9Z)-palmitoleoyl-CoA + diphosphate(3-)  (cytosol)
   Genes: ADV21416
   KEGG R00390

171. long-chain-fatty-acid---CoA ligase (6.2.1.3)
   ATP(4-) + coenzyme A(4-) + H+ + stearate → AMP(2-) + diphosphate(3-) + stearoyl-CoA(4-)  (cytosol)
   Genes: ADV21416
   KEGG R00390

172. acetyl-CoA transferase (2.8.3.-)
   acetate + myristoyl-CoA(4-) ⇌ acetyl-CoA(4-) + tetradecanoate  (cytosol)

173. acetyl-CoA:oxalate CoA-transferase (2.8.3.19)
   acetyl-CoA(4-) + oxalate(2-) ⇌ acetate + oxalyl-CoA(5-)  (cytosol)
   KEGG R10614

174. acetate CoA-transferase (2.8.3.8)
   acetate + palmitoyl-CoA(4-) ⇌ acetyl-CoA(4-) + palmitate  (cytosol)
   KEGG R00393

175. acetate CoA-transferase (2.8.3.8)
   acetate + octanoyl-CoA(4-) ⇌ acetyl-CoA(4-) + octanoate  (cytosol)
   KEGG R00393

176. artificial
   fatty acid → 0.1533 palmitate + 0.5665 (9Z)-hexadecenoate + 0.0184 stearate + 0.2503 (9Z)-oleate + 0.0115 tetradecanoate  (cytosol)

177. sterol O-acyltransferase (2.3.1.26)
   acyl-CoA + zymosterol + 2 H+ → coenzyme A(4-) + zymosterol ester  (cytosol)
   Genes: ADV23091

178. (2.3.1.7)
   L-carnitine + propionyl-CoA(4-) ⇌ coenzyme A(4-) + O-propanoylcarnitine  (peroxisome)
   Genes: ADV22807 or ADV21594
   KEGG RXN-18367

179. Acetyl-CoA:carnitine O-acetyltransferase (2.3.1.7)
   acetyl-CoA(4-) + L-carnitine ⇌ O-acetyl-L-carnitine + coenzyme A(4-)  (peroxisome)
   Genes: ADV22807 or ADV21594
   KEGG R02396

180. long-chain-fatty-acid:CoA ligase (AMP-forming) (6.2.1.3)
   (10E)-heptadecenoate + ATP(4-) + coenzyme A(4-) → (10E)-heptadecenoyl-CoA + AMP(2-) + diphosphate(3-)  (peroxisome)
   Genes: ADV21416
   KEGG R00390

181. acyl-CoA oxidase (1.3.3.6)
   (10E)-heptadecenoyl-CoA + dioxygen → (2E,10E)-heptadecadienoyl-CoA + hydrogen peroxide  (peroxisome)
   Genes: ADV23663
   KEGG R00388

182. ATP:adenosine 5'-phosphotransferase (2.7.1.20|2.7.1.74)
   adenosine + ATP(4-) ⇌ ADP(3-) + AMP(2-) + H+  (peroxisome)
   Genes: ADV25846

183. ATP:pyruvate 2-O-phosphotransferase (2.7.1.40)
   ADP(3-) + H+ + phosphonatoenolpyruvate → ATP(4-) + pyruvate  (peroxisome)
   Genes: ADV21022

184. acetyl-CoA:oxaloacetate C-acetyltransferase [(pro-S)-carboxymethyl-forming. ADP-phosphorylating] (2.3.3.8)
   ATP(4-) + citrate(3-) + coenzyme A(4-) → acetyl-CoA(4-) + ADP(3-) + oxaloacetate(2-) + phosphate  (peroxisome)
   Genes: ADV22250

185. acetyl-CoA:L-serine O-acetyltransferase (2.3.1.30)
   acetyl-CoA(4-) + L-serine zwitterion → O-acetyl-L-serine zwitterion + coenzyme A(4-)  (peroxisome)

186. O3-acetyl-L-serine:hydrogen-sulfide 2-amino-2-carboxyethyltransferase O3-acetyl-L-serine acetate-lyase (adding hydrogen sulfide) (2.5.1.47|2.5.1.65)
   O-acetyl-L-serine zwitterion + hydrogen sulfide → acetate + L-cysteine zwitterion + H+  (peroxisome)
   Genes: ADV25316

187. acetyl-CoA:oxalate CoA-transferase (2.8.3.19)
   acetyl-CoA(4-) + oxalate(2-) ⇌ acetate + oxalyl-CoA(5-)  (peroxisome)

188. butanoyl-CoA:acetate CoA-transferase (2.8.3.8)
   acetyl-CoA(4-) + butyrate ⇌ acetate + butyryl-CoA(4-)  (peroxisome)

189. acetoacetyl-CoA:acetate CoA-transferase (2.8.3.8)
   acetoacetate + acetyl-CoA(4-) ⇌ acetoacetyl-CoA(4-) + acetate  (peroxisome)

190. Butanoyl-CoA:acetoacetate CoA-transferase (2.8.3.9)
   acetoacetate + butyryl-CoA(4-) ⇌ acetoacetyl-CoA(4-) + butyrate  (peroxisome)

191. N-Acetylputrescine acetylhydrolase (3.5.1.62)
   N-acetylputrescinium(1+) + H2O ⇌ acetate + putrescine  (peroxisome)

192. acetyl-CoA:putrescine N-acetyltransferase (2.3.1.57)
   acetyl-CoA(4-) + putrescine ⇌ N-acetylputrescinium(1+) + coenzyme A(4-) + H+  (peroxisome)

193. Succinate:CoA ligase (ADP-forming) (6.2.1.5)
   ADP(3-) + phosphate + succinyl-CoA ⇌ ATP(4-) + coenzyme A(4-) + succinate(2-)  (peroxisome)
   Genes: ADV19905

194. ATP:3-phospho-D-glycerate 1-phosphotransferase (2.7.2.3)
   3-phosphonato-D-glyceroyl phosphate(4-) + ADP(3-) ⇌ 3-phosphonato-D-glycerate(3-) + ATP(4-)  (peroxisome)
   Genes: ADV23462

195. D-phosphoglycerate 2.3-phosphomutase (5.4.2.11|5.4.2.12)
   3-phosphonato-D-glycerate(3-) ⇌ 2-phosphonato-D-glycerate(3-)  (peroxisome)
   Genes: ADV25034

196. 2-phospho-D-glycerate hydro-lyase (phosphoenolpyruvate-forming) (4.2.1.11)
   2-phosphonato-D-glycerate(3-) ⇌ H2O + phosphonatoenolpyruvate  (peroxisome)
   Genes: ADV25625 or ADV22187

197. ATP:UDP phosphotransferase (2.7.4.6)
   ATP(4-) + UDP(3-) ⇌ ADP(3-) + UTP(4-)  (peroxisome)
   Genes: ADV22178

198. ATP:CDP phosphotransferase (2.7.4.6)
   ATP(4-) + CDP(3-) ⇌ ADP(3-) + CTP(4-)  (peroxisome)
   Genes: ADV22178

199. ATP:dGDP phosphotransferase (2.7.4.6)
   ATP(4-) + dGDP(3-) ⇌ ADP(3-) + dGTP(4-)  (peroxisome)
   Genes: ADV22178

200. nucleoside-phosphate kinase (2.7.4.4)
   CMP(2-) + dGTP(4-) ⇌ CDP(3-) + dGDP(3-)  (peroxisome)

201. Uridine triphosphate:AMP phosphotransferase  (2.7.4.10)
   AMP(2-) + UTP(4-) → ADP(3-) + UDP(3-)  (peroxisome)
   Genes: ADV24683

202. ATP:D-ribose-5-phosphate diphosphotransferase (2.7.6.1)
   ATP(4-) + aldehydo-D-ribose 5-phosphate(2-) → AMP(2-) + H+ + 5-O-phosphonato-alpha-D-ribofuranosyl diphosphate(5-)  (peroxisome)
   Genes: ADV23774

203. AMP phosphoribohydrolase (3.2.2.4)
   AMP(2-) + H2O → adenine + aldehydo-D-ribose 5-phosphate(2-)  (peroxisome)

204. purine-nucleoside phosphorylase (2.4.2.1)
   adenosine + phosphate ⇌ alpha-D-ribose 1-phosphate(2-) + adenine  (peroxisome)

205. Nicotinate D-ribonucleoside:orthophosphate ribosyltransferase (2.4.2.1)
   nicotinate + H+ + alpha-D-ribose 1-phosphate(2-) ⇌ D-ribosylnicotinate + phosphate  (peroxisome)

206. nicotinate D-ribonucleoside ribohydrolase (3.2.2.3)
   H2O + D-ribosylnicotinate ⇌ H+ + nicotinate + D-ribose  (peroxisome)

207. D-Ribose 1.5-phosphomutase (5.4.2.2|5.4.2.7)
   alpha-D-ribose 1-phosphate(2-) ⇌ aldehydo-D-ribose 5-phosphate(2-)  (peroxisome)
   Genes: ADV25658

208. sedoheptulose-7-phosphate:D-glyceraldehyde-3-phosphate glycolaldehyde transferase (2.2.1.1)
   aldehydo-D-ribose 5-phosphate(2-) + D-xylulose 5-phosphate ⇌ sedoheptulose 7-phosphate(2-) + D-glyceraldehyde 3-phosphate(2-)  (peroxisome)
   Genes: ADV21687

209. D-glyceraldehyde-3-phosphate:NAD+ oxidoreductase (phosphorylating) (1.2.1.12|1.2.1.59)
   D-glyceraldehyde 3-phosphate(2-) + NAD(1-) + phosphate → 3-phosphonato-D-glyceroyl phosphate(4-) + H+ + NADH(2-)  (peroxisome)
   Genes: ADV23759

210. D-Ribitol-5-phosphate:NAD+ 2-oxidoreductase (1.1.1.137)
   D-ribulose 5-phosphate + H+ + NADH(2-) ⇌ D-ribitol 5-phosphate + NAD(1-)  (peroxisome)

211. (R)-2-hydroxyglutarate:NAD+ 2-oxidireductase (1.1.1.399)
   (R)-2-hydroxyglutarate + NAD(1-) ⇌ 2-oxoglutarate + H+ + NADH(2-)  (peroxisome)
   Genes: ADV19925

212. (1.1.99.40)
   2-oxoglutarate + (S)-malate ⇌ (R)-2-hydroxyglutarate + oxaloacetate(2-)  (peroxisome)
   Genes: ADV24472

213. (R)-2-hydroxyglutarate:pyruvate oxidoreductase [(R)-lactate-forming] (1.1.99.40)
   2-oxoglutarate + (R)-lactate ⇌ (R)-2-hydroxyglutarate + pyruvate  (peroxisome)
   Genes: ADV24472

214. L-Alanine:3-oxopropanoate aminotransferase (2.6.1.18)
   L-alanine zwitterion + (S)-methylmalonate semialdehyde ⇌ (S)-3-aminoisobutyric acid zwitterion + pyruvate  (peroxisome)

215. L-Alanine:2-oxoglutarate aminotransferase (2.6.1.2)
   L-glutamate + pyruvate → 2-oxoglutarate + L-alanine zwitterion  (peroxisome)
   Genes: ADV23540

216. L-glutamate:NADP+ oxidoreductase (deaminating) (1.4.1.3|1.4.1.4|1.4.1.13)
   2-oxoglutarate + H+ + NADPH(4-) + ammonium → L-glutamate + H2O + NADP(3-)  (peroxisome)
   Genes: ADV20838

217. L-Phenylalanine:2-oxoglutarate aminotransferase (2.6.1.1|2.6.1.5|2.6.1.9|2.6.1.57)
   L-glutamate + keto-phenylpyruvate ⇌ 2-oxoglutarate + L-phenylalanine zwitterion  (peroxisome)
   Genes: ADV25497 or ADV22408

218. L-tyrosine:2-oxoglutarate aminotransferase (2.6.1.1|2.6.1.5|2.6.1.9|2.6.1.57)
   3-(4-hydroxyphenyl)pyruvate + L-glutamate ⇌ 2-oxoglutarate + L-tyrosine zwitterion  (peroxisome)
   Genes: ADV25497 or ADV22408

219. L-Lysine:2-oxoglutarate 6-aminotransferase (2.6.1.36)
   2-oxoglutarate + L-lysinium ⇌ L-2-aminoadipate 6-semialdehyde + L-glutamate  (peroxisome)

220. L-Lysine:pyruvate aminotransferase (2.6.1.71)
   L-lysinium + pyruvate ⇌ L-2-aminoadipate 6-semialdehyde + L-alanine zwitterion  (peroxisome)

221. L-tyrosine:pyruvate aminotransferase (2.6.1.58)
   3-(4-hydroxyphenyl)pyruvate + L-alanine zwitterion ⇌ pyruvate + L-tyrosine zwitterion  (peroxisome)

222. L-phenylalanine:pyruvate aminotransferase (2.6.1.58)
   L-phenylalanine zwitterion + pyruvate ⇌ L-alanine zwitterion + keto-phenylpyruvate  (peroxisome)

223. 4-aminobutanoate:pyruvate aminotransferase (2.6.1.96)
   L-alanine zwitterion + succinicate semialdehyde(1-) ⇌ 4-aminobutanoate + pyruvate + H+  (peroxisome)

224. 4-aminobutanoate:glyoxylate aminotransferase (2.6.1.96)
   4-aminobutanoate + glyoxylate + H+ ⇌ glycine zwitterion + succinicate semialdehyde(1-)  (peroxisome)

225. glycine cleavage system (1.4.4.2|1.8.1.4|2.1.2.10)
   (6S)-5,6,7,8-tetrahydrofolate + glycine zwitterion + NAD(1-) ⇌ (6R)-5,10-methylenetetrahydrofolate(2-) + CO2 + NADH(2-) + ammonium  (peroxisome)
   Genes: ADV24530

226. 5.10-methylenetetrahydrofolate:NAD+ oxidoreductase (1.5.1.15)
   (6R)-5,10-methylenetetrahydrofolate(2-) + NAD(1-) ⇌ (6R)-5,10-methenyltetrahydrofolate + NADH(2-)  (peroxisome)
   Genes: ADV22843

227. 5.10-Methenyltetrahydrofolate 5-hydrolase (decyclizing) (3.5.4.9)
   10-formyltetrahydrofolate(2-) + H+ ⇌ H2O + (6R)-5,10-methenyltetrahydrofolate  (peroxisome)
   Genes: ADV23699

228. (R)-Lactaldehyde:NAD+ oxidoreductase (1.1.1.78|1.1.1.79)
   methylglyoxal + H+ + NADH(2-) → (S)-lactaldehyde + NAD(1-)  (peroxisome)

229. (S)-lactaldehyde:NAD+ oxidoreductase (1.2.1.22)
   H2O + (S)-lactaldehyde + NAD(1-) → 2 H+ + (S)-lactate + NADH(2-)  (peroxisome)

230. lactate racemase (5.1.2.1)
   (S)-lactate ⇌ (R)-lactate  (peroxisome)

231. (R)-lactate hydro-lyase
   (R)-lactate + H+ → H2O + methylglyoxal  (peroxisome)

232. Ribitol:NAD+ 2-oxidoreductase (1.1.1.56)
   D-ribitol + NAD(1-) ⇌ H+ + NADH(2-) + D-ribulose  (peroxisome)
   Genes: ADV23665

233. 5.10-Methylenetetrahydrofolate:glycine hydroxymethyltransferase (2.1.2.1)
   L-serine zwitterion + (6S)-5,6,7,8-tetrahydrofolate ⇌ glycine zwitterion + H2O + (6R)-5,10-methylenetetrahydrofolate(2-)  (peroxisome)
   Genes: ADV22208

234. Glycine:oxaloacetate aminotransferase (2.6.1.35)
   glycine zwitterion + oxaloacetate(2-) ⇌ L-aspartate + glyoxylate  (peroxisome)

235. Glycine:2-oxoglutarate aminotransferase (2.6.1.4)
   L-glutamate + glyoxylate ⇌ 2-oxoglutarate + glycine zwitterion  (peroxisome)

236. L-2-aminoadipate:2-oxoglutarate aminotransferase (2.6.1.39)
   2-oxoadipate(2-) + L-glutamate ⇌ L-2-aminoadipate(1-) + 2-oxoglutarate  (peroxisome)
   Genes: ADV19547

237. 3-Hydroxy-L-kynurenine:2-oxoglutarate aminotransferase (2.6.1.7) (?)
   2-oxoadipate(2-) + 3-hydroxy-L-kynurenine ⇌ 4-(2-amino-3-hydroxyphenyl)-2,4-dioxobutanoate + L-2-aminoadipate(1-)  (peroxisome)
   Genes: ADV20120

238. 3-Hydroxy-L-kynurenine:2-oxoglutarate aminotransferase (2.6.1.7)
   2-oxoglutarate + 3-hydroxy-L-kynurenine ⇌ 4-(2-amino-3-hydroxyphenyl)-2,4-dioxobutanoate + L-glutamate  (peroxisome)
   Genes: ADV20120

239. L-3-amino-isobutanoate:2-oxoglutarate aminotransferase (2.6.1.22)
   L-glutamate + (S)-methylmalonate semialdehyde → (S)-3-aminoisobutyric acid zwitterion + 2-oxoglutarate  (peroxisome)
   Genes: ADV21769 or ADV22455

240. pyruvate carboxy-lyase (acetaldehyde-forming) (4.1.1.1)
   H+ + pyruvate → acetaldehyde + CO2  (peroxisome)
   Genes: ADV22119

241. Acetaldehyde:NADP+ oxidoreductase(1.2.1.4|1.2.1.5|1.2.1.-)
   acetaldehyde + H2O + NADP(3-) → acetate + 2 H+ + NADPH(4-)  (peroxisome)
   Genes: ADV25436

242. Glyoxylate:NADP+ oxidoreductase (CoA-oxalylating) (1.2.1.17)
   oxalyl-CoA(5-) + NADPH(4-) + H+ → coenzyme A(4-) + glyoxylate + NADP(3-)  (peroxisome)

243. glutathione:NADP+ oxidoreductase (1.8.1.7)
   oxidized glutathione + H+ + NADPH(4-) → 2 reduced glutathione + NADP(3-)  (peroxisome)
   Genes: ADV22398

244. glutathione:hydrogen-peroxide oxidoreductase (1.11.1.9)
   2 reduced glutathione + hydrogen peroxide → oxidized glutathione + 2 H2O  (peroxisome)
   Genes: ADV22302

245. Oxaloacetate acetylhydrolase (3.7.1.1)
   H2O + oxaloacetate(2-) → H+ + acetate + oxalate(2-)  (peroxisome)

246. Oxalate carboxy-lyase (4.1.1.2)
   oxalate(2-) + H+ → CO2 + formate  (peroxisome)

247. Formate:tetrahydrofolate ligase (ADP-forming) (6.3.4.3)
   ATP(4-) + formate + (6S)-5,6,7,8-tetrahydrofolate → 10-formyltetrahydrofolate(2-) + ADP(3-) + phosphate  (peroxisome)
   Genes: ADV23699

248. D-glyceraldehyde-3-phosphate aldose-ketose-isomerase (5.3.1.1)
   glycerone phosphate ⇌ D-glyceraldehyde 3-phosphate(2-)  (peroxisome)
   Genes: ADV22718

249. GMP:diphosphate 5-phospho-D-ribosyltransferase (2.4.2.7|2.4.2.8|2.4.2.22)
   guanine + 5-O-phosphonato-alpha-D-ribofuranosyl diphosphate(5-) → GMP(2-) + diphosphate(3-)  (peroxisome)
   Genes: ADV24326

250. 2.7.1.143
   guanosine + diphosphate(3-) ⇌ GMP(2-) + H+ + phosphate  (peroxisome)

251. L-cysteine hydrogen-sulfide-lyase (deaminating pyruvate-forming) (4.4.1.1)
   L-cysteine zwitterion + H2O → hydrogen sulfide + ammonium + pyruvate  (peroxisome)
   Genes: ADV25779

252. NoEC
   gentiobiose + H2O → 2 alpha-D-glucose  (cytosol)
   KEGG RXN-10772

253. torulene conversion
   3 H+ + NADPH(4-) + dioxygen + torulene → H2O + 1'-hydroxytorulene + NADP(3-)  (cytosol)

254. Catechol:oxygen 1.2-oxidoreductase(decyclizing) (1.13.11.1)
   Catechol + dioxygen → cis,cis-muconate(2-) + 2 H+  (mitochondrion)

255. 2.5-Dihydro-5-oxofuran-2-acetate lyase (decyclizing) (5.5.1.1)
   cis,cis-muconate(2-) + H+ → mucolactone(1-)  (mitochondrion)

256. (S)-5-oxo-2.5-dihydrofuran-2-acetate delta3-delat2-isomerase (5.3.3.4)
   mucolactone(1-) + H+ → 5-oxo-4,5-dihydro-2-furylacetate  (mitochondrion)

257. 4-carboxymethylbut-3-en-4-olide enol-lactonohydrolase (3.1.1.24)
   5-oxo-4,5-dihydro-2-furylacetate + H2O → 3-oxoadipate(2-) + 2 H+  (mitochondrion)

258. protoporphyrinogen-IX:oxygen oxidoreductase (1.3.3.4)
   3 dioxygen + protoporphyrinogen(2-) → protoporphyrin(2-) + 3 hydrogen peroxide  (cytosol)
   Genes: ADV23314

259. protoheme ferro-lyase (protoporphyrin-forming) (4.99.1.1)
   iron(2+) + protoporphyrin(2-) → 2 H+ + ferroheme b  (cytosol)
   Genes: ADV23031

260. Cytochrome c apocytochrome-c-lyase (4.4.1.17)
   ferroheme b ⇌ ferrocytochrome c  (cytosol)
   Genes: ADV19504 or ADV23136

261. ferrocytochrome-c:hydrogen-peroxide oxidoreductase (1.11.1.5)
   2 ferrocytochrome c + hydrogen peroxide → 2 ferricytochrome c + 2 H2O  (cytosol)
   Genes: ADV21910

262. S-adenosyl-L-methionine:catechol O-methyltransferase (2.1.1.6)
   S-adenosyl-L-methionine zwitterion + Catechol ⇌ guaiacol + S-adenosyl-L-homocysteine zwitterion + 2 H+  (mitochondrion)

263. guanosine:phosphate D-ribosyltransferase (2.4.2.1|2.4.2.15)
   guanosine + phosphate → guanine + alpha-D-ribose 1-phosphate(2-)  (peroxisome)

264. L-Isoleucine:2-oxoglutarate aminotransferase (2.6.1.42)
   (S)-3-methyl-2-oxopentanoate + L-glutamate → 2-oxoglutarate + L-isoleucine zwitterion  (cytosol)
   Genes: ADV25695

265. 3-Hydroxy-L-kynurenine:2-oxoglutarate aminotransferase (2.6.1.7) (?)
   2-oxoadipate(2-) + 3-hydroxy-L-kynurenine ⇌ 4-(2-amino-3-hydroxyphenyl)-2,4-dioxobutanoate + L-2-aminoadipate(1-)  (endoplasmic reticulum)
   Genes: ADV20120

266. 3-Hydroxy-L-kynurenine:2-oxoglutarate aminotransferase (2.6.1.7)
   2-oxoglutarate + 3-hydroxy-L-kynurenine ⇌ 4-(2-amino-3-hydroxyphenyl)-2,4-dioxobutanoate + L-glutamate  (endoplasmic reticulum)
   Genes: ADV20120

267. L-tyrosine:2-oxoglutarate aminotransferase (2.6.1.1|2.6.1.5|2.6.1.9|2.6.1.57)
   3-(4-hydroxyphenyl)pyruvate + L-glutamate ⇌ 2-oxoglutarate + L-tyrosine zwitterion  (endoplasmic reticulum)
   Genes: ADV25497 or ADV22408

268. (R)-2-hydroxyglutarate:NAD+ 2-oxidireductase (1.1.1.399)
   (R)-2-hydroxyglutarate + NAD(1-) ⇌ 2-oxoglutarate + H+ + NADH(2-)  (endoplasmic reticulum)
   Genes: ADV19925

269. (1.1.99.40)
   2-oxoglutarate + (S)-malate ⇌ (R)-2-hydroxyglutarate + oxaloacetate(2-)  (endoplasmic reticulum)
   Genes: ADV24472

270. (R)-2-hydroxyglutarate:pyruvate oxidoreductase [(R)-lactate-forming] (1.1.99.40)
   2-oxoglutarate + (R)-lactate ⇌ (R)-2-hydroxyglutarate + pyruvate  (endoplasmic reticulum)
   Genes: ADV24472

271. (S)-Lactate:NAD+ oxidoreductase (1.1.1.27)
   (S)-lactate + NAD(1-) ⇌ pyruvate + H+ + NADH(2-)  (endoplasmic reticulum)

272. (R)-Lactaldehyde:NAD+ oxidoreductase (1.1.1.78|1.1.1.79)
   methylglyoxal + H+ + NADH(2-) → (S)-lactaldehyde + NAD(1-)  (endoplasmic reticulum)

273. (S)-lactaldehyde:NAD+ oxidoreductase (1.2.1.22)
   H2O + (S)-lactaldehyde + NAD(1-) → 2 H+ + (S)-lactate + NADH(2-)  (endoplasmic reticulum)

274. lactate racemase (5.1.2.1)
   (S)-lactate ⇌ (R)-lactate  (endoplasmic reticulum)

275. (R)-lactate hydro-lyase
   (R)-lactate + H+ → H2O + methylglyoxal  (endoplasmic reticulum)

276. (S)-malate:NAD+ oxidoreductase (1.1.1.37|1.1.1.299)
   (S)-malate + NAD(1-) ⇌ oxaloacetate(2-) + H+ + NADH(2-)  (endoplasmic reticulum)
   Genes: ADV23336 or ADV23413

277. Glycine:oxaloacetate aminotransferase (2.6.1.35)
   glycine zwitterion + oxaloacetate(2-) ⇌ L-aspartate + glyoxylate  (endoplasmic reticulum)

278. L-Aspartate:phenylpyruvate aminotransferase (2.6.1.70)
   L-aspartate + keto-phenylpyruvate ⇌ oxaloacetate(2-) + L-phenylalanine zwitterion  (endoplasmic reticulum)

279. L-phenylalanine:pyruvate aminotransferase (2.6.1.58)
   L-phenylalanine zwitterion + pyruvate ⇌ L-alanine zwitterion + keto-phenylpyruvate  (endoplasmic reticulum)

280. L-tyrosine:pyruvate aminotransferase (2.6.1.58)
   3-(4-hydroxyphenyl)pyruvate + L-alanine zwitterion ⇌ pyruvate + L-tyrosine zwitterion  (endoplasmic reticulum)

281. L-Alanine:2-oxoglutarate aminotransferase (2.6.1.2)
   L-glutamate + pyruvate → 2-oxoglutarate + L-alanine zwitterion  (endoplasmic reticulum)
   Genes: ADV23540

282. L-Lysine:2-oxoglutarate 6-aminotransferase (2.6.1.36)
   2-oxoglutarate + L-lysinium ⇌ L-2-aminoadipate 6-semialdehyde + L-glutamate  (endoplasmic reticulum)

283. L-Lysine:pyruvate aminotransferase (2.6.1.71)
   L-lysinium + pyruvate ⇌ L-2-aminoadipate 6-semialdehyde + L-alanine zwitterion  (endoplasmic reticulum)

284. 4-aminobutanoate:pyruvate aminotransferase (2.6.1.96)
   L-alanine zwitterion + succinicate semialdehyde(1-) ⇌ 4-aminobutanoate + pyruvate + H+  (endoplasmic reticulum)

285. 4-aminobutanoate:glyoxylate aminotransferase (2.6.1.96)
   4-aminobutanoate + glyoxylate + H+ ⇌ glycine zwitterion + succinicate semialdehyde(1-)  (endoplasmic reticulum)

286. Glycine:2-oxoglutarate aminotransferase (2.6.1.4)
   L-glutamate + glyoxylate ⇌ 2-oxoglutarate + glycine zwitterion  (endoplasmic reticulum)

287. L-2-aminoadipate:2-oxoglutarate aminotransferase (2.6.1.39)
   2-oxoadipate(2-) + L-glutamate ⇌ L-2-aminoadipate(1-) + 2-oxoglutarate  (endoplasmic reticulum)
   Genes: ADV19547

288. L-Methionine:glyoxylate aminotransferase (2.6.1.73)
   glyoxylate + L-methionine zwitterion ⇌ 4-methylthio-2-oxobutanoate + glycine zwitterion  (endoplasmic reticulum)

289. D-Methionine:pyruvate aminotransferase
   L-methionine zwitterion + pyruvate → 4-methylthio-2-oxobutanoate + L-alanine zwitterion  (endoplasmic reticulum)

290. dethiobiotin:sulfur sulfurtransferase (2.8.1.6)
   hydrogen sulfide + 2 S-adenosyl-L-methionine zwitterion + dethiobiotin(1-) → biotinate + 2 5'-deoxyadenosine + 2 L-methionine zwitterion + 2 H+  (cytosol)
   Genes: ADV22875

291. purine-nucleoside phosphorylase (2.4.2.1)
   5'-deoxyadenosine + ATP(4-) + H2O + H+ → ADP(3-) + adenine + D-5-deoxyribose 1-phosphate  (cytosol)

292. NoEC
   D-5-deoxyribose 1-phosphate ⇌ D-5-deoxyribulose 1-phosphate  (cytosol)

293. NoEC
   D-5-deoxyribulose 1-phosphate ⇌ glycerone phosphate + acetaldehyde + 2 H+  (cytosol)

294. acetoacetyl-CoA:acetate CoA-transferase (2.8.3.8)
   acetoacetate + acetyl-CoA(4-) ⇌ acetoacetyl-CoA(4-) + acetate  (endoplasmic reticulum)

295. Butanoyl-CoA:acetoacetate CoA-transferase (2.8.3.9)
   acetoacetate + butyryl-CoA(4-) ⇌ acetoacetyl-CoA(4-) + butyrate  (endoplasmic reticulum)

296. butanoyl-CoA:acetate CoA-transferase (2.8.3.8)
   butyrate + acetyl-CoA(4-) ⇌ acetate + butyryl-CoA(4-)  (endoplasmic reticulum)

297. N-Acetylputrescine acetylhydrolase (3.5.1.62)
   N-acetylputrescinium(1+) + H2O ⇌ acetate + putrescine  (endoplasmic reticulum)

298. acetyl-CoA:putrescine N-acetyltransferase (2.3.1.57)
   acetyl-CoA(4-) + putrescine ⇌ N-acetylputrescinium(1+) + coenzyme A(4-) + H+  (endoplasmic reticulum)

299. adenosine-3'.5'-bisphosphate 3'-phosphohydrolase (3.1.3.7)
   H2O + adenosine 3',5'-bismonophosphate(4-) → AMP(2-) + phosphate  (mitochondrion)
   Genes: ADV20334

300. phenylacrylic acid decarboxylase (4.1.1.102)
   vanillate + H+ → guaiacol + CO2  (mitochondrion)
   Genes: ADV23730

301. propane-1.2-diol hydro-lyase (4.2.1.28)
   Propane-1,2-dio → propanal + H2O  (mitochondrion)

302. 2-Isopropylmalate hydro-lyase (4.2.1.33)
   3-Carboxy-3-hydroxy-4-methylpentanoate ⇌ 2-isopropylmaleate(2-) + H2O + H+  (mitochondrion)
   Genes: ADV20243

303. (2R,3S)-3-isopropylmalate hydro-lyase (2-isopropylmaleate-forming) (4.2.1.33)
   2-isopropylmaleate(2-) + H2O ⇌ 3-carboxy-2-hydroxy-4-methylpentanoate  (mitochondrion)
   Genes: ADV20243

304. lactate racemase (5.1.2.1)
   (S)-lactate ⇌ (R)-lactate  (mitochondrion)

305. (R)-lactate hydro-lyase
   (R)-lactate + H+ → H2O + methylglyoxal  (mitochondrion)

306. D-Ribulose-5-phosphate 3-epimerase (5.1.3.1)
   D-ribulose 5-phosphate ⇌ D-xylulose 5-phosphate  (mitochondrion)
   Genes: ADV19870

307. sedoheptulose-7-phosphate:D-glyceraldehyde-3-phosphate glycolaldehyde transferase (2.2.1.1)
   aldehydo-D-ribose 5-phosphate(2-) + D-xylulose 5-phosphate ⇌ sedoheptulose 7-phosphate(2-) + D-glyceraldehyde 3-phosphate(2-)  (mitochondrion)
   Genes: ADV21687

308. D-Ribulose-5-phosphate 3-epimerase (5.1.3.1)
   D-ribulose 5-phosphate ⇌ D-xylulose 5-phosphate  (peroxisome)
   Genes: ADV19870

309. D-ribose-5-phosphate aldose-ketose-isomerase (5.3.1.6)
   D-ribulose 5-phosphate ⇌ aldehydo-D-ribose 5-phosphate(2-)  (mitochondrion)
   Genes: ADV24534

310. Complex IV - Ferrocytochrome-c:oxygen oxidoreductase (1.7.2.1|1.9.3.1), EC 7.1.1.9
   4 ferrocytochrome c + 8 H+ + dioxygen → 4 ferricytochrome c + 2 H2O + 4 H+  (mitochondrion)
   KEGG R00081

311. Complex III (7.1.1.8), EC 1.10.2.2
   2 ferricytochrome c + 4 H+ + ubiquinol-6 → 2 ferrocytochrome c + 4 H+ + ubiquinone-6  (mitochondrion)
   Genes: ADV22536